Cardiolipin Biosynthesis CL(i-14:0/17:0/i-17:0/i-20:0) (SMP0691131)

Organism: Rattus norvegicus
Category: Metabolite Pathway / Metabolic
Propagated by homology from SMP0237530

Description
Cardiolipin (CL) is an important component of the inner mitochondrial membrane where it constitutes about 20% of the total lipid composition. It is essential for the optimal function of numerous enzymes that are involved in mitochondrial energy metabolism (Wikipedia). Cardiolipin biosynthesis occurs mainly in the mitochondria, but there also exists an alternative synthesis route for CDP-diacylglycerol that takes place in the endoplasmic reticulum. This second route may supplement this pathway. All membrane-localized enzymes are coloured dark green in the image. First, dihydroxyacetone phosphate (or glycerone phosphate) from glycolysis is used by the cytosolic enzyme glycerol-3-phosphate dehydrogenase [NAD(+)] to synthesize sn-glycerol 3-phosphate. Second, the mitochondrial outer membrane enzyme glycerol-3-phosphate acyltransferase esterifies an acyl-group to the sn-1 position of sn-glycerol 3-phosphate to form 1-acyl-sn-glycerol 3-phosphate (lysophosphatidic acid or LPA). Third, the enzyme 1-acyl-sn-glycerol-3-phosphate acyltransferase converts LPA into phosphatidic acid (PA or 1,2-diacyl-sn-glycerol 3-phosphate) by esterifying an acyl-group to the sn-2 position of the glycerol backbone. PA is then transferred to the inner mitochondrial membrane to continue cardiolipin synthesis. Fourth, magnesium-dependent phosphatidate cytidylyltransferase catalyzes the conversion of PA into CDP-diacylglycerol. Fifth, CDP-diacylglycerol--glycerol-3-phosphate 3-phosphatidyltransferase synthesizes phosphatidylglycerophosphate (PGP). Sixth, phosphatidylglycerophosphatase and protein-tyrosine phosphatase dephosphorylates PGP to form phosphatidylglycerol (PG). Last, cardiolipin synthase catalyzes the synthesis of cardiolipin by transferring a phosphatidyl group from a second CDP-diacylglycerol to PG. It requires a divalent metal cation cofactor.

References
PMID 15057822, PMID 22673903, PMID 15489334, PMID 15632090